Organism: Mus musculus
Category: Metabolic
Propagated by homology from PW040185

## Description
A triglyceride (TG, triacylglycerol, TAG, or triacylglyceride) is an ester derived from glycerol and three fatty acids. Triglycerides are the main constituents of body fat in humans and other animals, as well as vegetable fat. They are also present in the blood to enable the bidirectional transference of adipose fat and blood glucose from the liver, and are a major component of human skin oils (Wikipedia). De novo biosynthesis of triglycerides is also known as the phosphatidic acid pathway, and it is mainly associated with the liver and adipose tissue. All membrane-localized enzymes are coloured dark green in the image. First, dihydroxyacetone phosphate (or glycerone phosphate) from glycolysis is used by the cytosolic enzyme glycerol-3-phosphate dehydrogenase [NAD(+)] to synthesize sn-glycerol 3-phosphate. Second, the mitochondrial outer membrane enzyme glycerol-3-phosphate acyltransferase esterifies an acyl-group to the sn-1 position of sn-glycerol 3-phosphate to form 1-acyl-sn-glycerol 3-phosphate (lysophosphatidic acid or LPA). The next three steps are localized to the endoplasmic reticulum membrane. The enzyme 1-acyl-sn-glycerol-3-phosphate acyltransferase converts LPA into phosphatidic acid (1,2-diacyl-sn-glycerol 3-phosphate) by esterifying an acyl-group to the sn-2 position of the glycerol backbone. Next, magnesium-dependent phosphatidate phosphatase catalyzes the conversion of phosphatidic acid into diacylglycerol. Last, the enzyme diacylglycerol O-acyltransferase synthesizes triacylglycerol from diacylglycerol and a fatty acyl-CoA.

## Proteins
Diacylglycerol O-acyltransferase 1 (Dgat1, Q9Z2A7); Glycerol-3-phosphate acyltransferase 1, mitochondrial (Gpam, Q61586); Phosphatidate phosphatase LPIN1 (Lpin1, Q91ZP3); 1-acyl-sn-glycerol-3-phosphate acyltransferase beta (Agpat2, Q8K3K7); Glycerol-3-phosphate dehydrogenase [NAD(+)], cytoplasmic (Gpd1, P13707)

## Metabolites
Anteisopentacosanoyl-CoA; Coenzyme A; DG(a-25:0/i-12:0/0:0); Dihydroxyacetone phosphate; Glycerol 3-phosphate; Hydrogen Ion; Isododecanoyl-CoA; Isooctadecanoyl-CoA; LPA(a-25:0/0:0); NAD; NADH; PA(a-25:0/i-12:0); Phosphate; TG(a-25:0/i-12:0/i-18:0); Water

## Reactions
1. NADH + Dihydroxyacetone phosphate + Hydrogen Ion => NAD + Glycerol 3-phosphate; catalysed by Glycerol-3-phosphate dehydrogenase [NAD(+)], cytoplasmic (Gpd1)
2. Anteisopentacosanoyl-CoA + Glycerol 3-phosphate => Coenzyme A + LPA(a-25:0/0:0); catalysed by Glycerol-3-phosphate acyltransferase 1, mitochondrial (Gpam)
3. Transport: LPA(a-25:0/0:0) [Mitochondrial Outer Membrane] => LPA(a-25:0/0:0) [Endoplasmic Reticulum Membrane]
4. LPA(a-25:0/0:0) + Isododecanoyl-CoA => Coenzyme A + PA(a-25:0/i-12:0); catalysed by 1-acyl-sn-glycerol-3-phosphate acyltransferase beta (Agpat2)
5. Water + PA(a-25:0/i-12:0) => DG(a-25:0/i-12:0/0:0) + Phosphate; catalysed by Phosphatidate phosphatase LPIN1 (Lpin1)
6. DG(a-25:0/i-12:0/0:0) + Isooctadecanoyl-CoA => Coenzyme A + TG(a-25:0/i-12:0/i-18:0); catalysed by Diacylglycerol O-acyltransferase 1 (Dgat1)

## Linked pathways
Glycolysis via Dihydroxyacetone phosphate

## References
PMID 8944226

Pathway: De Novo Triacylglycerol Biosynthesis TG(a-25:0/i-12:0/i-18:0) (SMP0103560, PW104600)